One subsystem of 699035.5 (emmamglass/PATHGENN), a genome-scale metabolic model of Clostridioides difficile M120: 3 reactions and 6 genes.
The model file names no subsystems; reactions are grouped by the subsystem or pathway that their identifiers have in BiGG, VMH, KEGG or MetaCyc, so a group may be only a fragment of its pathway.
Identifiers like cdf:CD630_11750 are KEGG genes, often of other species, which seem to stand in for this genome's matching genes.

1. Acetate Kinase (Ec:2.7.2.1), EC 2.7.2.15
   ATP + Acetate ⇌ Acetylphosphate + ADP  (cytosol)
   Genes: cdf:CD630_11750

2. Acetyl-Coa:Phosphate Acetyltransferase, EC 2.3.1.8
   Phosphate + Acetyl-CoA ⇌ CoA + Acetylphosphate  (cytosol)
   Genes: cdc:CD196_2524 or pdc:CDIF630_02124 or rtg:NCTC13098_06494

3. (5-L-Glutamyl)-Peptide:Taurine 5-Glutamyltransferase, EC 2.3.2.2
   Taurine + (5-L-Glutamyl)-peptide ⇌ 5-Glutamyl-taurine + Peptide  (cytosol)
   Genes: hpaz:K756_11830 or cdf:CD630_15340

Subsystem: Taurine and hypotaurine metabolism